Vitamin B6 metabolism in Campylobacter coli
Subsystem of KBase model GCF_001483845.1, a genome-scale metabolic model of Campylobacter coli. It holds 6 reactions and 5 genes.
The model file names no subsystems; reactions are grouped by the subsystem or pathway that their identifiers have in BiGG, VMH, KEGG or MetaCyc, so a group may be only a fragment of its pathway.

1. pyridoxine 5'-phosphate synthase (rxn04070_c0), EC 2.6.99.2
   1-deoxy-D-xylulose5-phosphate + 3-Amino-2-oxopropyl phosphate → 2 H2O + Phosphate + H+ + Pyridoxine phosphate  (cytosol)
   Genes: ATE51_RS02750

2. D-erythrose 4-phosphate:NAD+ oxidoreductase (rxn01331_c0), EC 1.2.1.72
   H2O + NAD + D-Erythrose4-phosphate → NADH + 2 H+ + 4-Phosphoerythronate  (cytosol)
   Genes: ATE51_RS01890

3. NAD-dependent threonine 4-phosphate dehydrogenase (rxn03951_c0), EC 1.1.1.262
   NAD + 4-(Phosphonooxy)-threonine ⇌ NADH + H+ + 2-Amino-3-oxo-4-phosphonooxybutyrate  (cytosol)
   Genes: ATE51_RS02745

4. O-Phospho-4-hydroxy-L-threonine phospho-lyase (adding water) (rxn03446_c0), EC 4.2.3.1
   H2O + 4-(Phosphonooxy)-threonine → Phosphate + 4-Hydroxy-L-threonine  (cytosol)
   Genes: ATE51_RS05025

5. O-Phospho-4-hydroxy-L-threonine:2-oxoglutarate aminotransferase (rxn03445_c0), EC 2.6.1.52
   2-Oxoglutarate + 4-(Phosphonooxy)-threonine ⇌ L-Glutamate + 2-Oxo-3-hydroxy-4-phosphobutanoate  (cytosol)
   Genes: ATE51_RS08790

6. Pyridoxal 5-phosphate synthase (rxn05144_c0)
   L-Glutamine + Glyceraldehyde3-phosphate + D-Ribulose5-phosphate → 3 H2O + Phosphate + Pyridoxal phosphate + L-Glutamate + H+  (cytosol)